Methane metabolism in Lacticaseibacillus rhamnosus
Subsystem of Lactobacillus rhamnosus strain ASCC 3018 (Tjmoutinho/Lactobacillus), a genome-scale metabolic model of Lacticaseibacillus rhamnosus. It holds 3 reactions and 8 genes.
The model file names no subsystems; reactions are grouped by the subsystem or pathway that their identifiers have in BiGG, VMH, KEGG or MetaCyc, so a group may be only a fragment of its pathway.

- ATP + D-fructose-6-phosphate <=> ADP + H+ + D-fructose-1,6-bisphosphate in the cytosol. ATP:D-fructose-6-phosphate 1-phosphotransferase (EC 2.7.1.11), encoded by 47715_._208_._peg_._1267 or 47715_._208_._peg_._2231.
- H2O + D-fructose-1,6-bisphosphate => Phosphate + D-fructose-6-phosphate in the cytosol. D-Fructose-1,6-bisphosphate 1-phosphohydrolase (EC 3.1.3.11), encoded by 47715_._208_._peg_._1768 or 47715_._208_._peg_._2232.
- D-fructose-1,6-bisphosphate <=> Glycerone-phosphate + Glyceraldehyde3-phosphate in the cytosol. D-fructose-1,6-bisphosphate D-glyceraldehyde-3-phosphate-lyase (glycerone-phosphate-forming) (EC 4.1.2.13), encoded by 47715_._208_._peg_._2 or 47715_._208_._peg_._2568 or 47715_._208_._peg_._2606 or 47715_._208_._peg_._2980.